One subsystem of iJL197 (jclachance/iJL208), a genome-scale metabolic model of an organism or community that the file does not name: 11 reactions and 13 genes.

1. Beta-fructofuranosidase, EC 3.2.1.26
   H2O + Sucrose 6-phosphate -> D-Fructose + D-Glucose 6-phosphate  (cytosol)
   Genes: Mfl515 or Mfl526

2. hexokinase (D-fructose:ATP), EC 2.7.1.1, 2.7.1.4
   ATP + D-Fructose -> ADP + D-Fructose 6-phosphate + H+  (cytosol)
   Genes: Mfl514

3. CHTDNAe
   Chitin monomer C8H13NO5 + 3 H2O <-> 3 Acetate + Chitosan C6H11NO4 + 3 H+  (extracellular space)
   Genes: Mfl558

4. CHTONASEe
   Chitosan C6H11NO4 + 2 H2O <-> 3 D-Glucosamine  (extracellular space)
   Genes: Mfl347 or Mfl446

5. Putative dihydropteridine reductase, bounds at 0, EC 1.5.1.34
   6,7-Dihydropteridine + 3 H+ + NADPH -> NADP+ + 5,6,7,8-tetrahydropteridine  (cytosol)
   Genes: Mfl289 Closed in the default model.

6. Glucosamine-6-phosphate deaminase, EC 3.5.99.6
   D-Glucosamine 6-phosphate + H2O -> D-Fructose 6-phosphate + Ammonium  (cytosol)
   Genes: Mfl031

7. Phosphopentomutase 2 (deoxyribose), EC 5.4.2.7
   2-Deoxy-D-ribose 1-phosphate <-> 2-Deoxy-D-ribose 5-phosphate  (cytosol)
   Genes: Mfl120

8. deoxyribose-phosphate aldolase, EC 4.1.2.4
   2-Deoxy-D-ribose 5-phosphate -> Acetaldehyde + Glyceraldehyde 3-phosphate  (cytosol)
   Genes: Mfl121 or Mfl639

9. ribokinase, EC 2.7.1.15
   ATP + D-Ribose -> ADP + H+ + alpha-D-Ribose 5-phosphate  (cytosol)
   Genes: rbsK [Mfl642]

10. Phosphopentomutase, EC 5.4.2, 5.4.2.2, 5.4.2.7
   alpha-D-Ribose 5-phosphate <-> alpha-D-Ribose 1-phosphate  (cytosol)
   Genes: Mfl120

11. trehalose-6-phosphate hydrolase, EC 3.2.1.122, 3.2.1.93
   H2O + alpha,alpha'-Trehalose 6-phosphate -> D-Glucose 6-phosphate + D-Glucose  (cytosol)
   Genes: Mfl499

Subsystem: Alternate Carbon Metabolism